One subsystem of SRR9220567.asm1 (Gibbons-Lab/2021_microbiome_course_data), a genome-scale metabolic model of an organism or community that the file does not name: 11 reactions and 11 genes.
The model file names no subsystems; reactions are grouped by the subsystem or pathway that their identifiers have in BiGG, VMH, KEGG or MetaCyc, so a group may be only a fragment of its pathway.

- 5-Aminopentanoate + 2-Oxoglutarate <=> L-Glutamate + 5-Oxopentanoate in the cytosol. 5-aminopentanoate:2-oxoglutarate aminotransferase (EC 2.6.1.48), encoded by k141_73_33.
- H2O + NAD+ + 5-Oxopentanoate <=> Glutarate + 2 H+ + NADH in the cytosol. Glutarate-semialdehyde:NAD+ oxidoreductase (EC 1.2.1.20), encoded by k141_243_16 or k141_73_32.
- ATP + CoA + Glutarate => ADP + Glutaryl-CoA mitochondria + Phosphate in the cytosol. Glutaryl-CoA synthetase (EC 6.2.1.6), encoded by k141_82_24.
- S-Glutaryldihydrolipoamide + CoA <=> Dihydrolipoamide + Glutaryl-CoA mitochondria in the cytosol. Glutaryl CoAdihydrolipoamide S succinyltransferase (EC 2.3.1.61), encoded by k141_82_21 or k141_82_22.
- FAD + Glutaryl-CoA mitochondria + H+ => Crotonoyl-CoA + CO2 + FADH2 in the cytosol. Glutaryl-CoA dehydrogenase (citosol) (EC 1.3.8.6, 1.3.99.7), encoded by k141_286_61.
- 2-Oxoglutarate + Glutarate + O2 => (S)-2-Hydroxyglutarate + CO2 + Succinate in the cytosol. Glutarate hydroxylase, encoded by k141_73_30.
- L-Lysine <=> D-Lysine in the cytosol. Lysine racemase (EC 5.1.1.5, 5.1.1.9), encoded by k141_422_46.
- FAD + H2O + D-Lysine => 6-Amino-2-oxohexanoate + FADH2 + Ammonium in the cytosol. D Amino acid dehydrogenase, encoded by k141_524_29.
- 2-Oxoglutarate + D-Lysine <=> 6-Amino-2-oxohexanoate + D-Glutamate in the cytosol. D Lysine2 oxoglutarate aminotransferase, encoded by k141_422_47.
- D-Lysine + Pyruvate <=> 6-Amino-2-oxohexanoate + D-Alanine in the cytosol. D Lysinepyruvate aminotransferase, encoded by k141_422_47.
- 2 Oxoadipate + H+ + Lipoamide => S-Glutaryldihydrolipoamide + CO2 in the cytosol. 2 Oxoadipatelipoamde 2 oxidoreductase decarboxylating and acceptor succinylating (EC 1.2.4.2), encoded by k141_82_22.

Genes: k141_73_33, k141_524_29, k141_422_47, k141_82_24, k141_82_21, k141_82_22, k141_73_30, k141_286_61, k141_422_46, k141_243_16, k141_73_32

Subsystem: Lysine metabolism